One subsystem of output_pathwaytools_HS (PaulineGHG/aucomana), a genome-scale metabolic model of an organism or community that the file does not name: 3 reactions and 8 genes.

reaction | equation | compartment | EC | gene rule | PMID
acetolactate synthase | H+ + 2 pyruvate → (S)-2-acetolactate + CO2 | cytosol | - | (CP000802_1_3884) or (CP000802_1_3885) or (CP000802_1_0084) or (CP000802_1_3986) or (CP000802_1_3985) or (CP000802_1_0083) | -
ketol-acid reductoisomerase | (S)-2-acetolactate + NADPH + H+ → (2R)-2,3-dihydroxy-3-methylbutanoate + NADP+ | cytosol | - | CP000802_1_3991 | -
dihydroxy-acid dehydratase | (2R)-2,3-dihydroxy-3-methylbutanoate → H2O + 3-methyl-2-oxobutanoate | cytosol | - | CP000802_1_3988 | -

Genes: CP000802_1_3991, CP000802_1_3884, CP000802_1_3885, CP000802_1_0084, CP000802_1_3986, CP000802_1_3985, CP000802_1_0083, CP000802_1_3988

Subsystem: pyruvate fermentation to isobutanol (engineered)